kegg:Metabolic pathways in Escherichia coli K-12 (part 1 of 2)
Subsystem of Escherichia coli str. K-12 substr. MG1655 merged with RP_model_1_1 (brsynth/rptools), a genome-scale metabolic model of Escherichia coli K-12. It holds 483 reactions and 438 genes.
The model file names no subsystems; reactions are grouped by the subsystem or pathway that their identifiers have in BiGG, VMH, KEGG or MetaCyc, so a group may be only a fragment of its pathway.

reaction | equation | compartment | EC | gene rule | PMID
R10A77C5A | ATP + 4-amino-5-hydroxymethyl-2-methylpyrimidine -> H(+) + ADP + 4-amino-2-methyl-5-(phosphooxymethyl)pyrimidine | cytoplasm | 2.7.1.49 | PDXK_ECOLI or THID_ECOLI | -
R81D753DC | ATP + 4-amino-2-methyl-5-(phosphooxymethyl)pyrimidine -> 4-amino-2-methyl-5-(diphosphonooxymethyl)pyrimidine + ADP | cytoplasm | 2.7.4.7 | THID_ECOLI | -
R13F29A9B | H(+) + 4-amino-2-methyl-5-(diphosphonooxymethyl)pyrimidine + 4-methyl-5-(2-phosphonooxyethyl)-thiazole -> diphosphate + thiamine phosphate | cytoplasm | 2.5.1.3 | THIE_ECOLI | -
R5660F446 | ATP + thiamine phosphate -> thiamine diphosphate + ADP | cytoplasm | 2.7.4.16 | THIL_ECOLI | -
R1F2654AC | H2O + thiamine diphosphate -> H(+) + thiamine phosphate + phosphate | cytoplasm | 3.6.1.-, 3.6.1.15 | NUDJ_ECOLI | -
R16AA0DCC | dCTP + ADP <-> ATP + dCDP | cytoplasm | 2.7.4.6 | KAD_ECOLI or NDK_ECOLI | -
RBCD1B1DF | dCMP + ATP <-> dCDP + ADP | cytoplasm | 2.7.4.13, 2.7.4.14, 2.7.4.25 | KCY_ECOLI | -
R1723CBEB | L-allo-threonine -> glycine + acetaldehyde | cytoplasm | 4.1.2.48, 4.1.2.49, 4.1.2.5 | GLYA_ECOLI or LTAE_ECOLI | -
RAFB654F | glycine + ATP + L-gamma-glutamyl-L-cysteine -> H(+) + glutathione + ADP + phosphate | cytoplasm | 6.3.2.3 | GSHB_ECOLI | -
RF75D315D | spermidine + ATP + glutathione -> H(+) + glutathionylspermidine + ADP + phosphate | cytoplasm | 6.3.1.8, 6.3.1.9 | GSP_ECOLI | -
RCB5AF53D | glutathionylspermidine + H2O -> spermidine + glutathione | cytoplasm | 3.5.1.-, 3.5.1.78 | GSP_ECOLI | -
RB87F9B6 | H(+) + N(1)-(5-phospho-D-ribosyl)glycinamide(1-) + ADP + phosphate <-> glycine + ATP + 5-phospho-beta-D-ribosylaminium(1-) | cytoplasm | 6.3.4.13 | PUR2_ECOLI | -
R54100FB8 | H2O + NADP(+) + acetaldehyde -> 2 H(+) + acetate + NADPH | cytoplasm | 1.2.1.-, 1.2.1.4, 1.2.1.5 | ALDB_ECOLI | -
R3662C7FC | CoA + acetate + ATP -> diphosphate + AMP + acetyl-CoA | cytoplasm | 6.2.1.1 | ACSA_ECOLI | -
R184BBAEB | H(+) + carboxyacetyl-[acyl-carrier protein] + acetyl-CoA -> CoA + acetoacetyl-[acyl-carrier protein] + CO2 | cytoplasm | 2.3.1.180 | FABH_ECOLI | -
R1BD00C68 | acetyl-CoA + ATP + hydrogencarbonate -> H(+) + malonyl-CoA + ADP + phosphate | cytoplasm | 6.4.1.2 | ACCA_ECOLI and ACCC_ECOLI and ACCD_ECOLI and BCCP_ECOLI | -
REE674EE6 | CoA + carboxyacetyl-[acyl-carrier protein] <-> malonyl-CoA + holo-[acyl-carrier protein] | cytoplasm | 2.3.1.-, 2.3.1.0, 2.3.1.39, 2.3.1.85, 2.3.1.86 | ACP_ECOLI and FABD_ECOLI | -
R72F2416D | CoA + acetyl-[acyl-carrier protein] <-> acetyl-CoA + holo-[acyl-carrier protein] | cytoplasm | 2.3.1.-, 2.3.1.179, 2.3.1.180, 2.3.1.38, 2.3.1.41, 2.3.1.85, 2.3.1.86 | ACP_ECOLI and FABH_ECOLI | -
R43732CB3_1 | CoA + acetoacetyl-CoA <-> 2 acetyl-CoA | cytoplasm | 2.3.1.9 | ATOB_ECOLI | -
R52DA2DF9 | acetyl-CoA + alpha-D-glucosamine 1-phosphate -> H(+) + CoA + N-acetyl-alpha-D-glucosamine 1-phosphate | cytoplasm | 2.3.1.157 | GLMU_ECOLI | -
RCEB7D709 | H(+) + UTP + N-acetyl-alpha-D-glucosamine 1-phosphate -> diphosphate + UDP-N-acetyl-alpha-D-glucosamine | cytoplasm | 2.7.7.23 | GLMU_ECOLI | -
R8113ED0 | H(+) + UDP-N-acetyl-alpha-D-glucosamine + HMA <-> UDP-3-O-[(3R)-3-hydroxytetradecanoyl]-N-acetyl-alpha-D-glucosamine + holo-[acyl-carrier protein] | cytoplasm | 2.3.1.129 | ACP_ECOLI and LPXA_ECOLI | -
R7075F7EF | H2O + UDP-3-O-[(3R)-3-hydroxytetradecanoyl]-N-acetyl-alpha-D-glucosamine -> acetate + UDP-3-O-(3-hydroxytetradecanoyl)-D-glucosamine | cytoplasm | 3.5.1.108 | LPXC_ECOLI | -
R3E60B554 | acetate + ATP <-> acetyl phosphate + ADP | cytoplasm | 2.7.2.1, 2.7.2.15 | ACKA_ECOLI or PURT_ECOLI or TDCD_ECOLI | -
REA1C9317 | CoA + acetyl phosphate <-> acetyl-CoA + phosphate | cytoplasm | 2.3.1.8 | EUTD_ECOLI or PTA_ECOLI | -
R59C3623B | H2O + acetyl-CoA + glyoxylate -> H(+) + CoA + (S)-malate | cytoplasm | 2.3.3.9 | MASY_ECOLI or MASZ_ECOLI | -
R29CE564 | H(+) + NADH + oxaloacetate <-> NAD(+) + (S)-malate | cytoplasm | 1.1.1.299, 1.1.1.37 | MDH_ECOLI | -
R1DCB29B0 | (3S)-hydroxyhexanoyl-CoA + NAD(+) -> H(+) + NADH + 3-oxohexanoyl-CoA | cytoplasm | 1.1.1.211, 1.1.1.35 | FADB_ECOLI or FADJ_ECOLI | -
R43D1C646 | CoA + 3-oxohexanoyl-CoA -> acetyl-CoA + butanoyl-CoA | cytoplasm | 2.3.1.16, 2.3.1.9 | FADA_ECOLI or FADI_ECOLI | -
R5F46211E | CoA + O-acetyl-L-serine <-> acetyl-CoA + L-serine | cytoplasm | 2.3.1.30 | CYSE_ECOLI | -
R60B0BE3 | CoA + acetaldehyde + NAD(+) <-> H(+) + NADH + acetyl-CoA | cytoplasm | 1.2.1.10 | ACDH_ECOLI or ADHE_ECOLI | -
R7329CB84 | acetyl-CoA + butanoate -> butanoyl-CoA + acetate | cytoplasm | 2.8.3.1, 2.8.3.8 | ATOA_ECOLI and ATOD_ECOLI | -
R42400B98 | H(+) + butanoyl-CoA + FAD <-> (2E)-butenoyl-CoA + FADH2 | cytoplasm | 1.3.3.6, 1.3.8.1, 1.3.8.7, 1.3.99.-, 1.3.99.3 | FADE_ECOLI | -
R2460D271 | H2O + (2E)-butenoyl-CoA <-> (3S)-hydroxybutanoyl-CoA | cytoplasm | 4.2.1.150, 4.2.1.17, 4.2.1.55 | FADB_ECOLI or FADJ_ECOLI | -
RDE884053 | (3S)-hydroxybutanoyl-CoA + NAD(+) -> H(+) + NADH + acetoacetyl-CoA | cytoplasm | 1.1.1.35 | FADB_ECOLI or FADJ_ECOLI | -
R43732CB3_2 | CoA + acetoacetyl-CoA -> 2 acetyl-CoA | cytoplasm | 2.3.1.9 | FADA_ECOLI or FADI_ECOLI | -
RC8DE5C28 | acetyl-CoA + L-glutamate -> H(+) + CoA + N-acetyl-L-glutamate(2-) | cytoplasm | 2.3.1.1 | ARGA_ECOLI | -
RE6ED2E76 | ATP + N-acetyl-L-glutamate(2-) -> N-acetyl-L-gamma-glutamyl phosphate(3-) + ADP | cytoplasm | 2.7.2.8 | ARGB_ECOLI | -
R81D004DA | 2-acetamido-5-oxopentanoate + NADP(+) + phosphate <-> H(+) + N-acetyl-L-gamma-glutamyl phosphate(3-) + NADPH | cytoplasm | 1.2.1.38 | ARGC_ECOLI | -
RFA5C4F15 | H2O + acetyl-CoA + oxaloacetate -> H(+) + CoA + citrate | cytoplasm | 2.3.3.1, 2.3.3.16, 2.3.3.3 | CISY_ECOLI | -
RCB2584A5 | citrate <-> H2O + cis-aconitate | cytoplasm | 4.2.1.3 | ACNA_ECOLI or ACNB_ECOLI | -
R79C39036 | H2O + cis-aconitate <-> isocitrate | cytoplasm | 4.2.1.3 | ACNA_ECOLI or ACNB_ECOLI | -
RA43CA1FF | CO2 + 2-oxoglutarate + NADPH <-> NADP(+) + isocitrate | cytoplasm | 1.1.1.42 | IDH_ECOLI | -
R2FBEFD7C | H(+) + 3-Oxohexanoyl-[acp] + NADPH <-> (R)-3-Hydroxyhexanoyl-[acp] + NADP(+) | cytoplasm | 1.1.1.100, 2.3.1.-, 2.3.1.85, 2.3.1.86 | FABG_ECOLI | -
RE2A826BD | (R)-3-Hydroxyhexanoyl-[acp] -> H2O + trans-Hex-2-enoyl-[acp] | cytoplasm | 2.3.1.-, 2.3.1.85, 2.3.1.86, 4.2.1.58, 4.2.1.59 | FABA_ECOLI or FABZ_ECOLI | -
RA5465A3D | H(+) + trans-Hex-2-enoyl-[acp] + NADPH -> Hexanoyl-[acp] + NADP(+) | cytoplasm | 1.3.1.10, 1.3.1.104, 1.3.1.39, 2.3.1.85, 2.3.1.86 | FABI_ECOLI | -
RA445E892 | H(+) + carboxyacetyl-[acyl-carrier protein] + Hexanoyl-[acp] -> CO2 + 3-Oxooctanoyl-[acp] + holo-[acyl-carrier protein] | cytoplasm | 2.3.1.-, 2.3.1.179, 2.3.1.180, 2.3.1.41, 2.3.1.85, 2.3.1.86 | FABB_ECOLI or FABF_ECOLI | -
REB030598 | (R)-3-Hydroxyoctanoyl-[acyl-carrier protein] + NADP(+) <-> 3-Oxooctanoyl-[acp] + NADPH | cytoplasm | 1.1.1.100, 2.3.1.-, 2.3.1.85, 2.3.1.86 | FABG_ECOLI | -
R376B95D9 | NADP(+) + (S)-malate -> CO2 + pyruvate + NADPH | cytoplasm | 1.1.1.40 | MAO2_ECOLI | -
R1D0E6BA2 | H(+) + pyruvate + D-glyceraldehyde 3-phosphate -> CO2 + 1-deoxy-D-xylulose 5-phosphate | cytoplasm | 2.2.1.7 | DXS_ECOLI | -
R44EABFA5 | H(+) + NADPH + 1-deoxy-D-xylulose 5-phosphate -> 2-C-methyl-D-erythritol 4-phosphate + NADP(+) | cytoplasm | 1.1.1.267 | DXR_ECOLI | -
RA5E05149 | H(+) + 2-C-methyl-D-erythritol 4-phosphate + CTP -> diphosphate + 4-CDP-2-C-methyl-D-erythritol | cytoplasm | 2.7.7.60 | ISPD_ECOLI | -
R6DC5ED65 | 4-CDP-2-C-methyl-D-erythritol + ATP -> H(+) + 4-CDP-2-C-methyl-D-erythritol 2-phosphate + ADP | cytoplasm | 2.7.1.148 | ISPE_ECOLI | -
R870CDBC7 | 4-CDP-2-C-methyl-D-erythritol 2-phosphate -> 2-C-methyl-D-erythritol 2,4-cyclic diphosphate + CMP | cytoplasm | 4.6.1.12 | ISPF_ECOLI | -
R421417F6 | 3-Oxotetradecanoyl-[acp] + NADPH <-> NADP(+) + HMA | cytoplasm | 1.1.1.100, 2.3.1.-, 2.3.1.85, 2.3.1.86 | FABG_ECOLI | -
R455D53D6 | R-3-hydroxypalmitoyl-acyl-carrierprotein- + NADP(+) <-> 3-oxopalmitoyl-[acyl-carrier protein] + NADPH | cytoplasm | 1.1.1.100, 2.3.1.-, 2.3.1.85, 2.3.1.86 | FABG_ECOLI | -
R543D9FD7 | (6R)-5,10-methylenetetrahydrofolate + NADP(+) <-> 5,10-methenyltetrahydrofolate + NADPH | cytoplasm | 1.5.1.5 | FOLD_ECOLI | -
R96290CDA | H(+) + (6S)-10-formyltetrahydrofolate <-> H2O + 5,10-methenyltetrahydrofolate | cytoplasm | 1.5.1.15, 3.5.4.9 | FOLD_ECOLI | -
R580F11A7 | H(+) + L-aspartate 4-semialdehyde + NADPH <-> L-homoserine + NADP(+) | cytoplasm | 1.1.1.3 | AK1H_ECOLI or AK2H_ECOLI | -
R9C8B0865 | L-homoserine + succinyl-CoA -> CoA + O-succinyl-L-homoserine | cytoplasm | 2.3.1.46 | META_ECOLI | -
RD23C2F74 | L-cysteine + O-succinyl-L-homoserine -> H(+) + succinate + L-cystathionine | cytoplasm | 2.5.1.48 | METB_ECOLI | -
RA3DDFF9E | CoA + succinate + ATP <-> ADP + phosphate + succinyl-CoA | cytoplasm | 6.2.1.5 | SUCC_ECOLI and SUCD_ECOLI | -
RD0011019 | succinyl-CoA -> (R)-methylmalonyl-CoA | cytoplasm | 5.4.99.2 | SCPA_ECOLI | -
REA0C78B9 | (R)-methylmalonyl-CoA <-> (S)-methylmalonyl-CoA | cytoplasm | 5.1.99.1 | - | -
RDD32633E | L-arginine + succinyl-CoA -> H(+) + CoA + N(2)-(3-carboxylatopropionyl)-L-arginine(1-) | cytoplasm | 2.3.1.109 | ASTA_ECOLI | -
R1D836B93 | 2 H(+) + N(2)-(3-carboxylatopropionyl)-L-arginine(1-) + 2 H2O -> N(2)-succinyl-L-ornithinate(1-) + CO2 + 2 NH4(+) | cytoplasm | 3.5.3.23 | ASTB_ECOLI | -
RB84E9B93 | N(2)-succinyl-L-ornithinate(1-) + 2-oxoglutarate -> N-succinyl-L-glutamic 5-semialdehyde(2-) + L-glutamate | cytoplasm | 2.6.1.81 | ASTC_ECOLI | -
REA71AEC6 | N-succinyl-L-glutamic 5-semialdehyde(2-) + H2O + NAD(+) -> 2 H(+) + NADH + N-(3-carboxylatopropanoyl)-L-glutamate(3-) | cytoplasm | 1.2.1.71 | ASTD_ECOLI | -
R6DF305B9 | N-(3-carboxylatopropanoyl)-L-glutamate(3-) + H2O -> succinate + L-glutamate | cytoplasm | 3.5.1.96 | ASTE_ECOLI | -
R136A85E1 | putrescine + ATP + L-glutamate -> H(+) + gamma-L-glutamylputrescine + ADP + phosphate | cytoplasm | 6.3.1.11 | PUUA_ECOLI | -
R7F8EFEF6 | gamma-L-glutamylputrescine + H2O + O2 -> gamma-glutamyl-gamma-aminobutyraldehyde + NH4(+) + H2O2 | cytoplasm | 1.4.3.- | PUUB_ECOLI | -
RB068A67 | gamma-glutamyl-gamma-aminobutyraldehyde + H2O + NADP(+) <-> 2 H(+) + 4-(gamma-L-glutamylamino)butanoate + NADPH | cytoplasm | 1.2.1.- | PUUC_ECOLI | -
R942F7132 | 4-(gamma-L-glutamylamino)butanoate + H2O -> 4-aminobutanoate + L-glutamate | cytoplasm | 3.5.1.94 | PUUD_ECOLI | -
R835EDBFE | 4-aminobutanoate + 2-oxoglutarate -> succinate semialdehyde + L-glutamate | cytoplasm | 2.6.1.19 | GABT_ECOLI or PUUE_ECOLI | -
R6EF38510 | succinate semialdehyde + H2O + NADP(+) -> 2 H(+) + succinate + NADPH | cytoplasm | 1.2.1.16, 1.2.1.79 | GABD_ECOLI | -
RCD50B273 | succinate semialdehyde + H2O + NAD(+) -> 2 H(+) + NADH + succinate | cytoplasm | 1.2.1.16, 1.2.1.24 | - | -
R16FBD0E6 | L-valine + 2-oxoglutarate <-> 3-methyl-2-oxobutanoate + L-glutamate | cytoplasm | 2.6.1.42, 2.6.1.6 | ILVE_ECOLI | -
RF6DE0874 | 3-methyl-2-oxobutanoate + L-alanine -> L-valine + pyruvate | cytoplasm | 2.6.1.66 | AVTA_ECOLI | -
R269FD9C3 | H2O + pyruvate + ATP -> 2 H(+) + AMP + phosphoenolpyruvate + phosphate | cytoplasm | 2.7.9.2 | PPSA_ECOLI | -
R2FC64CE2 | H2O + D-erythrose 4-phosphate + phosphoenolpyruvate -> 7-phospho-2-dehydro-3-deoxy-D-arabino-heptonate + phosphate | cytoplasm | 2.5.1.54 | AROF_ECOLI or AROG_ECOLI or AROH_ECOLI | -
R9D1B4549 | 7-phospho-2-dehydro-3-deoxy-D-arabino-heptonate -> 3-dehydroquinate + phosphate | cytoplasm | 4.2.3.4 | AROB_ECOLI | -
RA273BC1A | 3-dehydroquinate -> H2O + 3-dehydroshikimate | cytoplasm | 4.2.1.10 | AROD_ECOLI | -
RC9D3A194 | H(+) + NADPH + 3-dehydroshikimate <-> NADP(+) + shikimate | cytoplasm | 1.1.1.25, 1.1.1.282 | AROE_ECOLI or YDIB_ECOLI | -
RA9996BE5 | H(+) + NH4(+) + 2-oxoglutarate + NADPH <-> H2O + NADP(+) + L-glutamate | cytoplasm | 1.4.1.13, 1.4.1.3, 1.4.1.4 | DHE4_ECOLI | -
RBA7B9632 | H(+) + 4-phospho-L-aspartate + NADPH <-> L-aspartate 4-semialdehyde + NADP(+) + phosphate | cytoplasm | 1.2.1.11 | DHAS_ECOLI | -
RD7DCF7F9 | 3-Oxodecanoyl-[acp] + NADPH <-> NADP(+) + (R)-3-Hydroxydecanoyl-[acyl-carrier protein] | cytoplasm | 1.1.1.100, 2.3.1.-, 2.3.1.85, 2.3.1.86 | FABG_ECOLI | -
RE3198A0B | 6-phospho-D-gluconate + NADP(+) -> CO2 + D-ribulose 5-phosphate + NADPH | cytoplasm | 1.1.1.351, 1.1.1.44 | 6PGD_ECOLI | -
R243773E7 | D-ribulose 5-phosphate <-> D-xylulose 5-phosphate | cytoplasm | 5.1.3.1 | RPE_ECOLI or SGCE_ECOLI | -
R3141C59B | D-xylulose 5-phosphate <-> L-ribulose 5-phosphate | cytoplasm | 5.1.3.4 | ARAD_ECOLI or SGBE_ECOLI or ULAF_ECOLI | -
RE0EE43EC | D-fructose 6-phosphate + D-glyceraldehyde 3-phosphate <-> D-xylulose 5-phosphate + D-erythrose 4-phosphate | cytoplasm | 2.2.1.1 | TKT1_ECOLI or TKT2_ECOLI | -
RE9474F1A | 2 H(+) + NADH + 4-phospho-D-erythronate <-> H2O + D-erythrose 4-phosphate + NAD(+) | cytoplasm | 1.2.1.72 | E4PD_ECOLI | -
R1EC5313D | H(+) + NADH + D-tagaturonate <-> D-altronate + NAD(+) | cytoplasm | 1.1.1.58 | UXAB_ECOLI | -
R589521F9 | D-altronate -> H2O + 2-dehydro-3-deoxy-D-gluconate | cytoplasm | 4.2.1.7 | UXAA_ECOLI | -
R7358338A | ATP + 2-dehydro-3-deoxy-D-gluconate -> H(+) + 2-dehydro-3-deoxy-6-phospho-D-gluconate + ADP | cytoplasm | 2.7.1.178, 2.7.1.45 | KDGK_ECOLI | -
R6BE75EA | 2-dehydro-3-deoxy-6-phospho-D-gluconate -> pyruvate + D-glyceraldehyde 3-phosphate | cytoplasm | 4.1.2.14, 4.1.2.55 | ALKH_ECOLI | -
R66AD227F | H(+) + 2-oxobutanoate + pyruvate -> (S)-2-hydroxy-2-ethyl-3-oxobutanoate + CO2 | cytoplasm | 2.2.1.6 | (ILVB_ECOLI and ILVN_ECOLI) or (ILVH_ECOLI and ILVI_ECOLI) | -
R683A96DC | pyruvate + D-glyceraldehyde 3-phosphate <-> 2-dehydro-3-deoxy-6-phospho-D-galactonate | cytoplasm | 4.1.2.21, 4.1.2.55 | DGOA_ECOLI | -
R6F8DFDA3 | H(+) + 2 pyruvate -> (2S)-2-acetolactate + CO2 | cytoplasm | 2.2.1.6 | (ILVB_ECOLI and ILVN_ECOLI) or (ILVH_ECOLI and ILVI_ECOLI) | -
R9794A35C | CoA + pyruvate -> acetyl-CoA + formate | cytoplasm | 2.3.1.54 | (GRCA_ECOLI and PFLA_ECOLI and PFLB_ECOLI) or (PFLA_ECOLI and PFLB_ECOLI) or (PFLA_ECOLI and TDCE_ECOLI) or (PFLC_ECOLI and PFLD_ECOLI) | -
R98D4EF19 | 2-oxoglutarate + L-alanine <-> pyruvate + L-glutamate | cytoplasm | 2.6.1.2 | - | -
RE3ABD960 | CoA + pyruvate + NAD(+) -> NADH + CO2 + acetyl-CoA | cytoplasm | 1.2.1.51, 1.2.4.1, 1.8.1.4, 2.3.1.12 | DLDH_ECOLI and ODP1_ECOLI and ODP2_ECOLI | -
R27A5E88F | D-glutamate <-> L-glutamate | cytoplasm | 5.1.1.3 | MURI_ECOLI | -
R2A514FF5 | NH4(+) + ATP + L-glutamate -> H(+) + L-glutamine + ADP + phosphate | cytoplasm | 6.3.1.2 | GLN1B_ECOLI or PUUA_ECOLI | -
R1D91677F | H2O + L-glutamine -> NH4(+) + L-glutamate | cytoplasm | 1.4.1.13, 1.4.7.1, 3.5.1.2, 3.5.1.38, 4.3.3.6, 6.3.4.2, 6.3.5.2, 6.3.5.4, 6.3.5.5 | GLSA1_ECOLI or GLSA2_ECOLI or PABB_ECOLI | -
R18775C3C | NH4(+) + ATP + L-aspartate -> H(+) + diphosphate + AMP + L-asparagine | cytoplasm | 6.3.1.1, 6.3.5.4 | ASNA_ECOLI | -
R3DEA5779 | L-asparagine + H2O -> NH4(+) + L-aspartate | cytoplasm | 3.5.1.1, 3.5.1.38, 3.5.5.4 | ASPG1_ECOLI or IAAA_ECOLI | -
R1D273CBA | CO2 + NH4(+) + ATP <-> 2 H(+) + carbamoyl phosphate + ADP | cytoplasm | 2.7.2.2 | ARCC_ECOLI or ARCL_ECOLI or ARCM_ECOLI | -
R70ADAFAA | carbamoyl phosphate + L-ornithine <-> H(+) + L-citrulline + phosphate | cytoplasm | 2.1.3.3 | OTC1_ECOLI or OTC2_ECOLI | -
R8B72B85E | carbamoyl phosphate + L-aspartate -> H(+) + N-carbamoyl-L-aspartate(2-) + phosphate | cytoplasm | 2.1.3.2 | PYRB_ECOLI and PYRI_ECOLI | -
R34D3BC42 | H(+) + N-carbamoyl-L-aspartate(2-) <-> H2O + (S)-dihydroorotate | cytoplasm | 3.5.2.3 | PYRC_ECOLI | -
RF4D371BC | NH4(+) + ATP + deamido-NAD(+) -> H(+) + diphosphate + AMP + NAD(+) | cytoplasm | 6.3.1.5, 6.3.5.1 | NADE_ECOLI | -
R3E8AF7E7 | H2O + 4-aminobutanal + NAD(+) -> 2 H(+) + NADH + 4-aminobutanoate | cytoplasm | 1.2.1.-, 1.2.1.19, 1.2.1.3 | ABDH_ECOLI | -
R3FB7A5C0 | ATP + NAD(+) -> H(+) + NADP(+) + ADP | cytoplasm | 2.7.1.23 | NADK_ECOLI | -
RE3FADAA9 | H(+) + 3-Oxododecanoyl-[acp] + NADPH <-> (R)-3-Hydroxydodecanoyl-[acp] + NADP(+) | cytoplasm | 1.1.1.100, 2.3.1.-, 2.3.1.85, 2.3.1.86 | FABG_ECOLI | -
RB5C676C7 | (R)-3-Hydroxydodecanoyl-[acp] -> H2O + trans-Dodec-2-enoyl-[acp] | cytoplasm | 2.3.1.-, 2.3.1.85, 2.3.1.86, 4.2.1.58, 4.2.1.59, 4.2.1.60, 4.2.1.61 | FABA_ECOLI or FABZ_ECOLI | -
RF4264E34 | H2O + betaine aldehyde + NADP(+) -> 2 H(+) + betaine + NADPH | cytoplasm | 1.2.1.8 | BETB_ECOLI | -
R48F8F58C | (3S)-hydroxydecanoyl-CoA + NAD(+) -> H(+) + NADH + 3-oxodecanoyl-CoA | cytoplasm | 1.1.1.211, 1.1.1.35 | FADB_ECOLI or FADJ_ECOLI | -
RF847B611 | CoA + 3-oxodecanoyl-CoA -> acetyl-CoA + octanoyl-CoA | cytoplasm | 2.3.1.16, 2.3.1.9 | FADA_ECOLI or FADI_ECOLI | -
RC3F565BB | H(+) + FAD + octanoyl-CoA <-> FADH2 + (2E)-octenoyl-CoA | cytoplasm | 1.3.3.6, 1.3.8.7, 1.3.8.8, 1.3.99.-, 1.3.99.3 | FADE_ECOLI | -
R67BB47C9 | H2O + (2E)-octenoyl-CoA <-> (3S)-hydroxyoctanoyl-CoA | cytoplasm | 4.2.1.17, 4.2.1.74 | FADB_ECOLI or FADJ_ECOLI | -
RB39DA4D5 | (3S)-hydroxyoctanoyl-CoA + NAD(+) -> H(+) + NADH + 3-oxooctanoyl-CoA | cytoplasm | 1.1.1.211, 1.1.1.35 | FADB_ECOLI or FADJ_ECOLI | -
R6861B226 | CoA + 3-oxooctanoyl-CoA -> acetyl-CoA + hexanoyl-CoA | cytoplasm | 2.3.1.16 | FADA_ECOLI or FADI_ECOLI | -
RCF2D01E1 | H(+) + FAD + hexanoyl-CoA <-> FADH2 + (2E)-hexenoyl-CoA | cytoplasm | 1.3.3.6, 1.3.8.1, 1.3.8.7, 1.3.8.8, 1.3.99.-, 1.3.99.3 | FADE_ECOLI | -
R975BEC99 | H2O + (2E)-hexenoyl-CoA <-> (3S)-hydroxyhexanoyl-CoA | cytoplasm | 4.2.1.17, 4.2.1.74 | FADB_ECOLI or FADJ_ECOLI | -
R4AB610A3 | CoA + 2-oxoglutarate + NAD(+) -> NADH + CO2 + succinyl-CoA | cytoplasm | 1.2.1.52, 1.2.4.2, 1.8.1.4, 2.3.1.61 | DLDH_ECOLI and ODO1_ECOLI and ODO2_ECOLI | -
R5DC2DBC2 | H2O + NAD(+) -> 2 H(+) + AMP + beta-nicotinamide D-ribonucleotide | cytoplasm | 3.6.1.22, 3.6.1.9 | DNLJ_ECOLI or NUDC_ECOLI | -
RCB21E906 | H(+) + ATP + beta-nicotinamide D-ribonucleotide -> diphosphate + NAD(+) | cytoplasm | 2.7.7.1, 2.7.7.18 | NADD_ECOLI or NADR_ECOLI | -
R5EDF42A7 | prephenate + NAD(+) -> NADH + CO2 + 3-(4-hydroxyphenyl)pyruvate | cytoplasm | 1.3.1.12 | TYRA_ECOLI | -
R7F0E3AF7 | 3-(4-hydroxyphenyl)pyruvate + L-glutamate <-> 2-oxoglutarate + L-tyrosine | cytoplasm | 2.6.1.1, 2.6.1.5, 2.6.1.57, 2.6.1.9 | AAT_ECOLI or TYRB_ECOLI | -
R3AA50A02 | N-succinyl-LL-2,6-diaminopimelate + 2-oxoglutarate <-> L-2-succinylamino-6-oxopimelate + L-glutamate | cytoplasm | 2.6.1.17 | ARGD_ECOLI | -
R2F995547 | 4-methylthio-2-oxobutanoate + L-glutamate -> 2-oxoglutarate + L-methionine | cytoplasm | 2.6.1.5, 2.6.1.57 | - | -
R57BBA729 | 2-oxoglutarate + L-aspartate <-> oxaloacetate + L-glutamate | cytoplasm | 2.6.1.1 | AAT_ECOLI | -
RED1711AE | ATP + oxaloacetate -> CO2 + ADP + phosphoenolpyruvate | cytoplasm | 4.1.1.49 | PCKA_ECOLI | -
R5F01904 | 3-phosphoshikimate + phosphoenolpyruvate <-> 5-O-(1-carboxyvinyl)-3-phosphoshikimate + phosphate | cytoplasm | 2.5.1.19 | AROA_ECOLI | -
RAB311DE2 | 5-O-(1-carboxyvinyl)-3-phosphoshikimate -> chorismate + phosphate | cytoplasm | 4.2.3.5 | AROC_ECOLI | -
R72D10D83_1 | chorismate <-> isochorismate | cytoplasm | 5.4.4.2 | MENF_ECOLI | -
R72D10D83_2 | chorismate -> isochorismate | cytoplasm | 5.4.4.2 | ENTC_ECOLI | -
R8D67B95F | chorismate -> 4-hydroxybenzoate + pyruvate | cytoplasm | 4.1.3.40 | UBIC_ECOLI | -
RE7186160 | chorismate -> prephenate | cytoplasm | 5.4.99.5 | PHEA_ECOLI or TYRA_ECOLI | -
REB98E4CB | chorismate + L-glutamine -> H(+) + anthranilate + pyruvate + L-glutamate | cytoplasm | 4.1.3.27 | TRPE_ECOLI and TRPGD_ECOLI | -
R10DA26CA | anthranilate + 5-phospho-alpha-D-ribose 1-diphosphate -> diphosphate + N-(5-phospho-beta-D-ribosyl)anthranilate | cytoplasm | 2.4.2.18 | TRPGD_ECOLI | -
R19DC042B | N-(5-phospho-beta-D-ribosyl)anthranilate -> 1-(2-carboxyphenylamino)-1-deoxy-D-ribulose 5-phosphate | cytoplasm | 5.3.1.24 | TRPC_ECOLI | -
R56C031C8 | H(+) + 1-(2-carboxyphenylamino)-1-deoxy-D-ribulose 5-phosphate -> CO2 + H2O + (1S,2R)-1-C-(indol-3-yl)glycerol 3-phosphate | cytoplasm | 4.1.1.48 | TRPC_ECOLI | -
R14957F70 | L-serine + (1S,2R)-1-C-(indol-3-yl)glycerol 3-phosphate -> H2O + D-glyceraldehyde 3-phosphate + L-tryptophan | cytoplasm | 4.2.1.20 | TRPA_ECOLI and TRPB_ECOLI | -
R95BAE1CE | H(+) + NADH + 3-phospho-D-glyceroyl phosphate <-> D-glyceraldehyde 3-phosphate + NAD(+) + phosphate | cytoplasm | 1.2.1.12, 1.2.1.59 | G3P1_ECOLI | -
R9FED80B1 | D-glyceraldehyde 3-phosphate <-> dihydroxyacetone phosphate | cytoplasm | 5.3.1.1 | TPIS_ECOLI | -
RAFECFB27 | D-fructose 1,6-bisphosphate <-> D-glyceraldehyde 3-phosphate + dihydroxyacetone phosphate | cytoplasm | 4.1.2.13 | ALF1_ECOLI or ALF_ECOLI or YDJI_ECOLI | -
RBFB0CB66 | D-tagatofuranose 1,6-bisphosphate <-> D-glyceraldehyde 3-phosphate + dihydroxyacetone phosphate | cytoplasm | 4.1.2.40 | (GATY_ECOLI and GATZ_ECOLI) or (KBAY_ECOLI and KBAZ_ECOLI) | -
RB47E9088 | iminosuccinate + dihydroxyacetone phosphate -> H(+) + 2 H2O + quinolinate + phosphate | cytoplasm | 2.5.1.72 | NADA_ECOLI | -
R5C5A25C0 | 2 H(+) + quinolinate + 5-phospho-alpha-D-ribose 1-diphosphate -> diphosphate + CO2 + nicotinate beta-D-ribonucleotide | cytoplasm | 2.4.2.19 | NADC_ECOLI | -
RF1991C64 | diphosphate + deamido-NAD(+) <-> H(+) + nicotinate beta-D-ribonucleotide + ATP | cytoplasm | 2.7.7.1, 2.7.7.18 | NADD_ECOLI | -
R613708BA | H2O + NAD(+) -> H(+) + nicotinamide + ADP-D-ribose | cytoplasm | 3.2.2.5, 3.2.2.6, 3.5.1.- | - | -
R1AB5D34A | H2O + nicotinamide -> NH4(+) + nicotinate | cytoplasm | 3.5.1.19 | PNCA_ECOLI | -
R466535EF | H2O + nicotinate + ATP + 5-phospho-alpha-D-ribose 1-diphosphate -> diphosphate + nicotinate beta-D-ribonucleotide + ADP + phosphate | cytoplasm | 6.3.4.21 | PNCB_ECOLI | -
R632A298A | NAD(+) + (2R,3S)-3-isopropylmalate -> H(+) + NADH + (2S)-2-isopropyl-3-oxosuccinate | cytoplasm | 1.1.1.85 | LEU3_ECOLI | -
R8F26F3B4 | H(+) + (2S)-2-isopropyl-3-oxosuccinate -> CO2 + 4-methyl-2-oxopentanoate | cytoplasm | 1.1.1.85 | LEU3_ECOLI | -
R39997F27 | 4-methyl-2-oxopentanoate + L-glutamate -> L-leucine + 2-oxoglutarate | cytoplasm | 2.6.1.42, 2.6.1.6, 2.6.1.67 | ILVE_ECOLI or TYRB_ECOLI | -
R83ED5B3 | H(+) + 2-oxoglutarate + L-glutamine + NADPH -> NADP(+) + 2 L-glutamate | cytoplasm | 1.4.1.13 | GLTB_ECOLI and GLTD_ECOLI | -
R35802150 | ATP + L-glutamate + Dihydropteroate -> 2 H(+) + 7,8-dihydrofolate + ADP + phosphate | cytoplasm | 6.3.2.12, 6.3.2.17 | FOLC_ECOLI | -
R910B980C | 2-oxoglutarate + L-isoleucine <-> (S)-3-methyl-2-oxopentanoate + L-glutamate | cytoplasm | 2.6.1.42 | ILVE_ECOLI | -
RA8F9802D | 2-acetamido-5-oxopentanoate + L-glutamate <-> 2-oxoglutarate + N(2)-acetyl-L-ornithine | cytoplasm | 2.6.1.11 | ARGD_ECOLI or ASTC_ECOLI | -
RB62274B5 | (R)-3-hydroxy-2-oxo-4-phosphonooxybutanoate + L-glutamate <-> 2-oxoglutarate + 4-(phosphonooxy)-L-threonine | cytoplasm | 2.6.1.52 | SERC_ECOLI | -
RCAF4B249 | putrescine + 2-oxoglutarate -> 4-aminobutanal + L-glutamate | cytoplasm | 2.6.1.29, 2.6.1.82 | PAT_ECOLI | -
RAC97DA3F | H(+) + L-glutamate -> CO2 + 4-aminobutanoate | cytoplasm | 4.1.1.15 | DCEA_ECOLI or DCEB_ECOLI | -
RB032AF38 | 3-phosphonooxypyruvate + L-glutamate -> 2-oxoglutarate + O-phospho-L-serine | cytoplasm | 2.6.1.52 | SERC_ECOLI | -
RD5D4BE96 | H2O + O-phospho-L-serine -> L-serine + phosphate | cytoplasm | 3.1.3.3 | SERB_ECOLI | -
R8B7D9DD0 | L-serine -> NH4(+) + pyruvate | cytoplasm | 4.3.1.15, 4.3.1.17, 4.3.1.19 | SDHL_ECOLI or SDHM_ECOLI or TDCG_ECOLI or TNAA_ECOLI | -
RA28EF8C0 | indole + L-serine -> H2O + L-tryptophan | cytoplasm | 4.2.1.122, 4.2.1.20 | TRPA_ECOLI and TRPB_ECOLI | -
RB9D38C7E | ATP + L-glutamate + tRNA(Glu) -> diphosphate + AMP + Glu-tRNA(Glu) | cytoplasm | 6.1.1.17, 6.1.1.24 | SYE_ECOLI | -
R1D4F4F2 | H(+) + NADPH + Glu-tRNA(Glu) -> (S)-4-amino-5-oxopentanoate + NADP(+) + tRNA(Glu) | cytoplasm | 1.2.1.70 | HEM1_ECOLI | -
R8B9B0F03 | (S)-4-amino-5-oxopentanoate <-> 5-aminolevulinate | cytoplasm | 5.4.3.8 | GSA_ECOLI | -
RBC32739D | 2 5-aminolevulinate -> H(+) + 2 H2O + porphobilinogen | cytoplasm | 4.2.1.24 | HEM2_ECOLI | -
R1F7067FD | H2O + 4 porphobilinogen -> 4 NH4(+) + preuroporphyrinogen(8-) | cytoplasm | 2.5.1.61, 4.3.1.8 | HEM3_ECOLI | -
R40D1D1F | preuroporphyrinogen(8-) -> H2O + uroporphyrinogen III | cytoplasm | 4.2.1.75 | HEM4_ECOLI | -
R4799A1CC | 4 H(+) + uroporphyrinogen III -> 4 CO2 + coproporphyrinogen III | cytoplasm | 4.1.1.37 | DCUP_ECOLI | -
R8C29940F | 2 S-adenosyl-L-methionine + coproporphyrinogen III -> 2 CO2 + 2 5'-deoxyadenosine + protoporphyrinogen IX + 2 L-methionine | cytoplasm | 1.3.98.3, 1.3.99.22 | HEMN_ECOLI | -
R276A6E5E | H2O + ATP + L-methionine -> diphosphate + S-adenosyl-L-methionine + phosphate | cytoplasm | 2.5.1.6 | METK_ECOLI | -
R18C19F4 | 7,8-diaminononanoate + S-adenosyl-4-methylthio-2-oxobutanoate <-> 8-amino-7-oxononanoate + S-adenosyl-L-methionine | cytoplasm | 2.6.1.62 | BIOA_ECOLI | -
R736E5B86 | 8-amino-7-oxononanoate + CoA + CO2 <-> H(+) + L-alanine + pimeloyl-CoA | cytoplasm | 2.3.1.47 | BIOF_ECOLI | -
R20F27F8B | D-alanine <-> L-alanine | cytoplasm | 5.1.1.1 | ALR1_ECOLI or ALR2_ECOLI | -
RE7491C3B | ATP + L-alanine + UDP-N-acetylmuramic acid -> H(+) + ADP + UDP-N-acetylmuramoyl-L-alanine + phosphate | cytoplasm | 6.3.2.8 | MURC_ECOLI | -
R20C805A | ATP + D-glutamate + UDP-N-acetylmuramoyl-L-alanine -> H(+) + ADP + UDP-N-acetylmuramoyl-L-alanyl-D-glutamic acid + phosphate | cytoplasm | 6.3.2.9 | MURD_ECOLI | -
R94AE94E3 | H(+) + S-adenosyl-L-methionine -> CO2 + S-adenosyl 3-(methylthio)propylamine | cytoplasm | 4.1.1.50 | SPED_ECOLI | -
RD001A12A | putrescine + S-adenosyl 3-(methylthio)propylamine -> H(+) + spermidine + S-methyl-5'-thioadenosine | cytoplasm | 2.5.1.16 | SPEE_ECOLI | -
RD6171050 | S-methyl-5'-thioadenosine + H2O -> adenine + S-methyl-5-thio-D-ribofuranose | cytoplasm | 3.2.2.16, 3.2.2.9 | MTNN_ECOLI | -
R156511C | 2-deoxy-D-ribose 1-phosphate + adenine <-> 2'-deoxyadenosine + phosphate | cytoplasm | 2.4.2.1, 2.4.2.4 | DEOD_ECOLI | -
R4BA51054 | H(+) + H2O + 2'-deoxyadenosine -> NH4(+) + 2'-deoxyinosine | cytoplasm | 3.5.4.4 | ADD_ECOLI | -
RAB7F323F | 2-deoxy-D-ribose 1-phosphate + hypoxanthine <-> phosphate + 2'-deoxyinosine | cytoplasm | 2.4.2.1, 2.4.2.4 | DEOD_ECOLI or XAPA_ECOLI | -
R44757C01 | adenine + alpha-D-ribose 1-phosphate <-> adenosine + phosphate | cytoplasm | 2.4.2.1 | DEOD_ECOLI | -
R54EE4D23 | H2O + adenosine -> adenine + D-ribose | cytoplasm | 3.2.2.1, 3.2.2.7, 3.2.2.8 | RIHC_ECOLI | -
R9C45651E | H(+) + adenine + H2O -> NH4(+) + hypoxanthine | cytoplasm | 3.5.4.2 | ADEC_ECOLI | -
R4EA4F2F7 | hypoxanthine + alpha-D-ribose 1-phosphate <-> inosine + phosphate | cytoplasm | 2.4.2.1, 2.4.2.15 | DEOD_ECOLI or XAPA_ECOLI | -
R5714A26 | hypoxanthine + 5-phospho-alpha-D-ribose 1-diphosphate -> diphosphate + IMP | cytoplasm | 2.4.2.8 | HPRT_ECOLI or XGPT_ECOLI | -
R26F0C5C0 | IMP + H2O <-> 5-formamido-1-(5-phospho-D-ribosyl)imidazole-4-carboxamide(2-) | cytoplasm | 2.1.2.3, 3.5.4.10 | PUR9_ECOLI | -
R75E08CB8 | IMP + L-aspartate + GTP -> 2 H(+) + GDP + N(6)-(1,2-dicarboxylatoethyl)-AMP(4-) + phosphate | cytoplasm | 6.3.4.4 | PURA_ECOLI | -
R896353BD | AMP + fumarate <-> N(6)-(1,2-dicarboxylatoethyl)-AMP(4-) | cytoplasm | 4.3.2.2 | PUR8_ECOLI | -
R8796A875 | IMP + H2O -> inosine + phosphate | cytoplasm | 3.1.3.5, 3.1.3.99 | SURE_ECOLI | -
R9716CFA1 | H2O + hypoxanthine + NAD(+) -> H(+) + NADH + xanthine | cytoplasm | 1.17.1.4 | XDHA_ECOLI and XDHB_ECOLI and XDHC_ECOLI | -
RB5189393 | xanthine + alpha-D-ribose 1-phosphate <-> xanthosine + phosphate | cytoplasm | 2.4.2.-, 2.4.2.1 | XAPA_ECOLI | -
RC632F7CC | xanthine + H2O + NAD(+) -> H(+) + NADH + urate | cytoplasm | 1.17.1.4 | XDHA_ECOLI and XDHB_ECOLI and XDHC_ECOLI | -
RCB51EE07 | adenine + 5-phospho-alpha-D-ribose 1-diphosphate -> diphosphate + AMP | cytoplasm | 2.4.2.7, 2.4.2.8 | APT_ECOLI | -
R973F82C0 | H(+) + H2O + adenosine -> NH4(+) + inosine | cytoplasm | 3.5.4.4 | ADD_ECOLI | -
RCA3AEEE9 | adenosine + ATP -> H(+) + AMP + ADP | cytoplasm | 2.7.1.20, 2.7.1.74 | KAD_ECOLI | -
R34AD4406 | ATP + S-methyl-5-thio-D-ribofuranose -> H(+) + S-methyl-5-thio-alpha-D-ribose 1-phosphate + ADP | cytoplasm | 2.7.1.100 | - | -
RF3F26333 | S-methyl-5-thio-alpha-D-ribose 1-phosphate <-> S-methyl-5-thio-D-ribulose 1-phosphate | cytoplasm | 5.3.1.23 | - | -
R3FB0DC23 | S-methyl-5-thio-D-ribulose 1-phosphate -> 5-(methylthio)-2,3-dioxopentyl phosphate + H2O | cytoplasm | 4.2.1.109 | - | -
RAF60EB8C | L-homocysteine + S-adenosyl-L-methionine -> H(+) + S-adenosyl-L-homocysteine + L-methionine | cytoplasm | 2.1.1.10 | MMUM_ECOLI | -
R97CA8345 | S-adenosyl-L-homocysteine + H2O -> adenine + S-(5-deoxy-D-ribos-5-yl)-L-homocysteine | cytoplasm | 3.2.2.9 | MTNN_ECOLI | -
RD0CC317B | S-(5-deoxy-D-ribos-5-yl)-L-homocysteine -> L-homocysteine + (S)-4,5-dihydroxypentane-2,3-dione | cytoplasm | 4.4.1.21 | LUXS_ECOLI | -
RC2158FA0 | 2 S-adenosyl-L-methionine + uroporphyrinogen III -> H(+) + 2 S-adenosyl-L-homocysteine + precorrin-2 | cytoplasm | 2.1.1.107 | CYSG_ECOLI or HEMX_ECOLI | -
RC5502FE5 | precorrin-2 + NAD(+) -> 2 H(+) + NADH + sirohydrochlorin | cytoplasm | 1.3.1.76 | CYSG_ECOLI | -
RA52020E4 | Fe(2+) + sirohydrochlorin -> 2 H(+) + siroheme | cytoplasm | 4.99.1.4 | CYSG_ECOLI | -
RE7CA1416 | 2 H(+) + O2 + coproporphyrinogen III -> 2 CO2 + 2 H2O + protoporphyrinogen IX | cytoplasm | 1.3.3.3 | HEM6_ECOLI | -
RBA1EB653 | ATP + L-glutamate -> L-gamma-glutamyl phosphate(2-) + ADP | cytoplasm | 2.7.2.11 | PROB_ECOLI | -
R83963088 | H(+) + L-gamma-glutamyl phosphate(2-) + NADPH -> L-glutamate 5-semialdehyde + NADP(+) + phosphate | cytoplasm | 1.2.1.41 | PROA_ECOLI | -
RD462190A | 3-(imidazol-4-yl)-2-oxopropyl phosphate + L-glutamate -> L-histidinol phosphate + 2-oxoglutarate | cytoplasm | 2.6.1.9 | HIS8_ECOLI | -
RF3AF94EC | L-histidinol phosphate + H2O -> L-histidinol + phosphate | cytoplasm | 3.1.3.15 | HIS7_ECOLI | -
RD6890A99 | ATP + L-cysteine + L-glutamate -> H(+) + L-gamma-glutamyl-L-cysteine + ADP + phosphate | cytoplasm | 6.3.2.2 | GSH1_ECOLI | -
RE11D7E70 | H2O + N(2)-acetyl-L-ornithine -> acetate + L-ornithine | cytoplasm | 3.5.1.14, 3.5.1.16 | ARGE_ECOLI | -
RA760988D | H(+) + L-ornithine -> putrescine + CO2 | cytoplasm | 4.1.1.17 | DCOR_ECOLI or DCOS_ECOLI | -
R64438A0B | galactitol 1-phosphate + NAD(+) <-> H(+) + NADH + D-tagatofuranose 6-phosphate | cytoplasm | 1.1.1.251 | GATD_ECOLI | -
R408A2A8E | ATP + D-tagatofuranose 6-phosphate -> H(+) + D-tagatofuranose 1,6-bisphosphate + ADP | cytoplasm | 2.7.1.11, 2.7.1.144, 2.7.1.56 | PFKA_ECOLI | -
R65796506 | H2O + acetaldehyde + NAD(+) -> 2 H(+) + NADH + acetate | cytoplasm | 1.2.1.3, 1.2.1.5 | PUUC_ECOLI | -
R6922C0AF | NADPH + NAD(+) -> NADH + NADP(+) | cytoplasm | 1.6.1.1, 1.6.1.2, 1.6.1.3 | (PNTA_ECOLI and PNTB_ECOLI) or STHA_ECOLI | -
R6CB7CBB6 | NAD(+) + (3S)-hydroxyhexadecanoyl-CoA -> H(+) + NADH + 3-oxohexadecanoyl-CoA | cytoplasm | 1.1.1.211, 1.1.1.35 | FADB_ECOLI or FADJ_ECOLI | -
R8A69C2F0 | CoA + 3-oxohexadecanoyl-CoA -> acetyl-CoA + tetradecanoyl-CoA | cytoplasm | 2.3.1.155, 2.3.1.16, 2.3.1.9 | FADA_ECOLI or FADI_ECOLI | -
RAC135898 | H(+) + tetradecanoyl-CoA + FAD <-> FADH2 + (2E)-tetradecenoyl-CoA | cytoplasm | 1.3.3.6, 1.3.8.7, 1.3.8.8, 1.3.8.9, 1.3.99.-, 1.3.99.3 | FADE_ECOLI | -
RA80674D8 | H2O + (2E)-tetradecenoyl-CoA <-> (3S)-hydroxytetradecanoyl-CoA | cytoplasm | 4.2.1.17, 4.2.1.74 | FADB_ECOLI or FADJ_ECOLI | -
R6FFDB8FA | (3S)-hydroxytetradecanoyl-CoA + NAD(+) -> H(+) + NADH + 3-oxotetradecanoyl-CoA | cytoplasm | 1.1.1.211, 1.1.1.35 | FADB_ECOLI or FADJ_ECOLI | -
RBFDCF42D | CoA + 3-oxotetradecanoyl-CoA -> acetyl-CoA + dodecanoyl-CoA | cytoplasm | 2.3.1.16, 2.3.1.9 | FADA_ECOLI or FADI_ECOLI | -
R56843F36 | H(+) + FAD + dodecanoyl-CoA <-> FADH2 + (2E)-dodecenoyl-CoA | cytoplasm | 1.3.3.6, 1.3.8.7, 1.3.8.8, 1.3.99.-, 1.3.99.3 | FADE_ECOLI | -
RA945FE75 | H2O + (2E)-dodecenoyl-CoA <-> (3S)-hydroxydodecanoyl-CoA | cytoplasm | 4.2.1.17, 4.2.1.74 | FADB_ECOLI or FADJ_ECOLI | -
R9A50FE7 | (3S)-hydroxydodecanoyl-CoA + NAD(+) -> H(+) + NADH + 3-oxododecanoyl-CoA | cytoplasm | 1.1.1.211, 1.1.1.35 | FADB_ECOLI or FADJ_ECOLI | -
RC85FD4B5 | CoA + 3-oxododecanoyl-CoA -> acetyl-CoA + decanoyl-CoA | cytoplasm | 2.3.1.16 | FADA_ECOLI or FADI_ECOLI | -
REACCB64A | H(+) + FAD + decanoyl-CoA <-> FADH2 + (2E)-decenoyl-CoA | cytoplasm | 1.3.3.6, 1.3.8.7, 1.3.8.8, 1.3.99.-, 1.3.99.3 | FADE_ECOLI | -
R8CBB9B30 | H2O + (2E)-decenoyl-CoA <-> (3S)-hydroxydecanoyl-CoA | cytoplasm | 4.2.1.17, 4.2.1.74 | FADB_ECOLI or FADJ_ECOLI | -
R7440BED0 | H(+) + NADH + acetaldehyde <-> ethanol + NAD(+) | cytoplasm | 1.1.1.1, 1.1.1.71 | ADHE_ECOLI or ADHP_ECOLI or FRMA_ECOLI | -
R841CD691 | NAD(+) + (S)-malate -> NADH + CO2 + pyruvate | cytoplasm | 1.1.1.38, 1.1.1.39 | MAO1_ECOLI | -
R9F6FFF00 | H2O + betaine aldehyde + NAD(+) -> 2 H(+) + NADH + betaine | cytoplasm | 1.2.1.8 | BETB_ECOLI | -